Reactions with no subsystem in an organism or community that the file does not name (part 4 of 8)
Subsystem of cir (asaldivar93/cobra), a genome-scale metabolic model of an organism or community that the file does not name. It holds 1544 reactions and 3294 genes.

reaction | equation | compartment | EC | gene rule | PMID
_RXN_14196 | Carbamoyl phosphate + ADP ⇌ Carbamate + ATP | cytosol | - | G-44130 or G-150 | -
_RXN0_5222 | Carbamate + 2 PROTON → Ammonia + CO2 | cytosol | - | G-14985 | -
_METHYLASPARTATE_MUTASE_RXN | L-Glutamate ⇌ (2S,3S)-2-amino-3-methylbutanedioate | cytosol | - | G-681 or G-682 or G-9243 or G-12546 or G-12547 | -
_METHYLASPARTATE_AMMONIA_LYASE_RXN | (2S,3S)-2-amino-3-methylbutanedioate ⇌ Ammonia + (2E)-2-methylbut-2-enedioic acid | cytosol | - | G-12548 | -
_RXN_12168 | Succinyl-CoA + (2E)-2-methylbut-2-enedioic acid → 2-methylfumaroyl-CoA + Succinate | cytosol | - | G-12549 | -
_SUCCCOASYN_RXN | Succinate + Coenzyme A + ATP ⇌ Succinyl-CoA + ADP + Phosphate | cytosol | - | G-10133 or G-10132 or G-10138 or G-10137 or HS08877 or HS06116 or G185E-5106 or G185E-5107 or G-18025 or G-18026 or EG10981 or EG10982 | -
_METHYLMALONYL_COA_MUT_RXN | Succinyl-CoA ⇌ (R)-Methylmalonyl-CoA | cytosol | - | G-9958 or G-9957 or G-10362 or G-10487 or G-10486 or G-15077 or G-15078 or HS07322 or EG11444 | -
_METHYLMALONYL_COA_EPIM_RXN | (R)-Methylmalonyl-CoA ⇌ (S)-Methylmalonyl-CoA | cytosol | - | G-9956 or G-10485 or G-15072 or HS13124 or G-43891 | -
_2_1_3_1_RXN | Pyruvate + (S)-Methylmalonyl-CoA → Oxaloacetate + Propanoyl-CoA | cytosol | - | G-14763 or G-14762 or G-14761 | -
_PEPCARBOXYKIN_RXN | Oxaloacetate + ATP → CO2 + Phosphoenolpyruvate + ADP | cytosol | - | AT4G37870 or G-15381 or EG10688 | -
_PEPCARBOX_RXN | Phosphoenolpyruvate + Bicarbonate → Phosphate + Oxaloacetate | cytosol | - | G-41 or G-2883 or G-11098 or AT3G14940 or EG10756 | -
_OXALODECARB_RXN | Oxaloacetate + PROTON → Pyruvate + CO2 | cytosol | - | G-2549 or G-2548 or EG10256 | -
_L_LACTATE_DEHYDROGENASE_RXN | Pyruvate + Nicotinamide adenine dinucleotide - reduced + PROTON ⇌ L-Lactate + Nicotinamide adenine dinucleotide | cytosol | - | G-214 or G-152 or G-6661 or G-9036 or G-9948 or G-9976 | -
_R234_RXN | Sulfoethylcysteine + H2O ⇌ Ammonia + Coenzyme m + Pyruvate | cytosol | - | - | -
_PYRUVATE_CARBOXYLASE_RXN | Pyruvate + Bicarbonate + ATP → PROTON + Oxaloacetate + ADP + Phosphate | cytosol | - | G-7701 or G-11109 or G-11110 or G-10390 or G-11108 or G-11107 or HS10697 | -
_ASPAMINOTRANS_RXN | Oxaloacetate + L-Glutamate ⇌ 1-deoxy-1-(N6-lysino)-D-fructose + 2-Oxoglutarate | cytosol | - | G-9576 or G-9912 or G-9913 or YLR027C or G-9927 or G-9928 or G-12236 or G-15379 or EG10096 | -
_ORNITHINE_GLU_AMINOTRANSFERASE_RXN | Ornithine + 2-Oxoglutarate ⇌ L-Glutamate + L-Glutamate 5-semialdehyde | cytosol | - | G-277 or G-5882 or HS00832 or YLR438W or G-8985 or G-14643 or AT5G46180 | -
_GLURS_RXN | TRNA (Glu) + L-Glutamate + ATP → L-Glutamyl-tRNA(Glu) + Diphosphate + AMP | cytosol | - | G-10660 or G-10739 or EG10407 | -
_GLUTRNAREDUCT_RXN | L-Glutamyl-tRNA(Glu) + Nicotinamide adenine dinucleotide phosphate - reduced + PROTON → L-Glutamate 1-semialdehyde + Nicotinamide adenine dinucleotide phosphate + TRNA (Glu) | cytosol | - | AT1G09940 or AT1G58290 or EG10427 | -
_GSAAMINOTRANS_RXN | L-Glutamate 1-semialdehyde → 5-Amino-4-oxopentanoate | cytosol | - | AT5G63570 or G-10076 or EG10432 | -
_PORPHOBILSYNTH_RXN | 2 5-Amino-4-oxopentanoate → Porphobilinogen + PROTON + 2 H2O | cytosol | - | G-9030 or G-10084 or HS07501 or EG10428 | -
_OHMETHYLBILANESYN_RXN | 4 Porphobilinogen + H2O → 4 Ammonia + Hydroxymethylbilane | cytosol | - | AT5G08280 or G-9032 or HS07607 or EG10429 | -
_UROGENIIISYN_RXN | Hydroxymethylbilane ⇌ Uroporphyrinogen III + H2O | cytosol | - | AT2G26540 or HS07569 or EG10430 | -
_UROGENDECARBOX_RXN | 4 PROTON + Uroporphyrinogen III → 4 CO2 + Coproporphyrinogen III | cytosol | - | G-9033 or G-9152 or G-11371 or HS04993 or BSU10120 or EG11543 | -
_RXN0_1461 | Coproporphyrinogen III + O2 + 2 PROTON → 2 CO2 + Protoporphyrinogen IX + 2 H2O | cytosol | - | G-9034 or AT1G03475 or G-9144 or HS01369 or EG12189 | -
_PROTOPORGENOXI_RXN | 3 O2 + Protoporphyrinogen IX → 3 Hydrogen peroxide + Protoporphyrin | cytosol | - | AT4G01690 or G-9139 or HS07011 or G-15222 or EG11485 | -
_RXN1F_20 | ATP + Protoporphyrin + Magnesium + H2O → 3 PROTON + Magnesium protoporphyrin + Phosphate + ADP | cytosol | - | G1F72 or AT1G08520 or AT5G13630 or G-9150 or G-9149 or G-9148 or G-10098 or G-10096 or G-10097 | -
_PROTOHEMEFERROCHELAT_RXN | Protoporphyrin + Fe2+ → Protoheme + 2 PROTON | cytosol | - | G-9035 or G-14831 or HS00891 or G7266 or EG11735 or EG10431 | -
_HEMN_RXN | Coproporphyrinogen III + 2 (S)-S-adenosyl-L-methionine → 2 CO2 + 2 5'-Deoxyadenosine + 2 L-Methionine + Protoporphyrinogen IX | cytosol | - | G-44425 or EG11836 | -
_RXN0_6550 | 5'-Deoxyadenosine + H2O → 5'-deoxyribose + Adenine | cytosol | - | G-80672 or EG11090 | -
_RXN_21317 | ATP + 5'-deoxyribose ⇌ ADP + 5-Deoxy-alpha-D-ribose-1-phosphate + PROTON | cytosol | - | G-80671 | -
_RXN_21315 | 5-Deoxy-alpha-D-ribose-1-phosphate ⇌ 5-deoxyribulose 1-phosphate | cytosol | - | G-80670 or G-15512 | -
_RXN_15264 | (S)-S-adenosyl-L-methionine + 3-[(1-carboxylatovinyl)oxy]benzoate + H2O ⇌ 3-{3-[(2R,3S,4R,5R)-5-(6-amino-9H-purin-9-yl)-3,4-dihydroxytetrahydrofuran-2-yl]propanoyl}benzoic acid + L-Methionine + Bicarbonate + PROTON | cytosol | - | G-17947 | -
_RXN_12346 | 3-{3-[(2R,3S,4R,5R)-5-(6-amino-9H-purin-9-yl)-3,4-dihydroxytetrahydrofuran-2-yl]propanoyl}benzoic acid + H2O → De-hypoxanthine futalosine + Adenine | cytosol | - | G-12800 or G-44284 or HP0089 | -
_RXN_14910 | 3-{3-[(2R,3S,4R,5R)-5-(6-amino-9H-purin-9-yl)-3,4-dihydroxytetrahydrofuran-2-yl]propanoyl}benzoic acid + H2O + PROTON → Futalosine + Ammonia | cytosol | - | G-17733 | -
_RXN_9780 | Futalosine + H2O → De-hypoxanthine futalosine + Hypoxanthine | cytosol | - | G-10895 | -
_HYPOXANPRIBOSYLTRAN_RXN | Hypoxanthine + 5-Phospho-alpha-D-ribose 1-diphosphate → IMP + Diphosphate | cytosol | - | HS09275 or AT1G71750 or G-12186 or YDR399W or EG20098 or EG10414 | -
_ADENYLOSUCCINATE_SYNTHASE_RXN | 1-deoxy-1-(N6-lysino)-D-fructose + IMP + GTP → 2 PROTON + N6-(1,2-Dicarboxyethyl)-AMP + Phosphate + GDP | cytosol | - | YNL220W or AT3G57610 or EG10790 | -
_AMPSYN_RXN | N6-(1,2-Dicarboxyethyl)-AMP → Fumarate + AMP | cytosol | - | YLR359W or HS02059 or G-34506 or EG11314 | -
_MALEATE_ISOMERASE_RXN | Maleate ⇌ Fumarate | cytosol | - | G-80470 or G-11929 or G1G01-4207 or G-43957 or G-43970 | -
_ASPARTASE_RXN | Ammonia + Fumarate → 1-deoxy-1-(N6-lysino)-D-fructose | cytosol | - | EG10095 | -
_ASPARTATE_RACEMASE_RXN | 1-deoxy-1-(N6-lysino)-D-fructose ⇌ Asp D | cytosol | - | G-11869 | -
_RXN_11342 | Undecaprenyl-diphospho-N-acetylmuramoyl-(N-acetylglucosamine)-L-alanyl-D-isoglutaminyl-L-lysyl-D-alanyl-D-alanine + Asp D + ATP ⇌ PROTON + CPD-12302 + ADP + Phosphate | cytosol | - | G-11868 | -
_RXN_11338 | CPD-12302 + Ammonia + ATP ⇌ PROTON + CPD-12295 + AMP + Diphosphate | cytosol | - | G-11898 | -
_ASPARTATEKIN_RXN | 1-deoxy-1-(N6-lysino)-D-fructose + ATP → 4-Phospho-L-aspartate + ADP | cytosol | - | G-55014 or G-4962 or G-4961 or G-5062 or G-5061 or G-5063 or AT3G02020 or G-58240 or BSU16760 or EG10590 or EG10998 or EG10550 | -
_ASPARTATE_SEMIALDEHYDE_DEHYDROGENASE_RXN | 4-Phospho-L-aspartate + Nicotinamide adenine dinucleotide phosphate - reduced + PROTON ⇌ L-Aspartate 4-semialdehyde + Phosphate + Nicotinamide adenine dinucleotide phosphate | cytosol | - | G-55013 or G-5064 or AT1G14810 or G-12137 or G-58241 or EG10088 | -
_RXN_11565 | L-Aspartate 4-semialdehyde + 1,3-DIAMINOPROPANE + Nicotinamide adenine dinucleotide phosphate - reduced + PROTON → (2S)-2-ammonio-4-[(3-ammoniopropyl)ammonio]butanoate + Nicotinamide adenine dinucleotide phosphate + H2O | cytosol | - | G-12133 or G-55123 | -
_RXN_9380 | PROTON + (2S)-2-ammonio-4-[(3-ammoniopropyl)ammonio]butanoate → 1,7-diamino-4-azaheptane + CO2 | cytosol | - | G-10629 or G-12134 or G-12136 | -
_HOMOSERDEHYDROG_RXN | L-Aspartate 4-semialdehyde + Nicotinamide adenine dinucleotide - reduced + PROTON ⇌ L-Homoserine + Nicotinamide adenine dinucleotide | cytosol | - | EG10590 or EG10998 | -
_HOMOSERINE_O_ACETYLTRANSFERASE_RXN | L-Homoserine + Acetyl-CoA ⇌ O Acetyl L homoserine + Coenzyme A | cytosol | - | YNL277W or G-7084 or G-7144 or G-15490 | -
_HOMOSERKIN_RXN | L-Homoserine + ATP → PROTON + O-Phospho-L-homoserine + ADP | cytosol | - | G-80660 or G-1361 or G-11197 or EG10999 | -
_THRESYN_RXN | O-Phospho-L-homoserine + H2O → Phosphate + L-Threonine | cytosol | - | G-11198 or EG11000 | -
_RXN_15122 | L-Threonine → (2Z)-2-aminobut-2-enoic acid + H2O + PROTON | cytosol | - | HS05952 or HS06616 or EG10990 or EG10493 | -
_RXN_15121 | (2Z)-2-aminobut-2-enoic acid → 2-iminiobutanoate | cytosol | - | HS05952 or HS06616 or EG10990 or EG10493 or G-44600 or G-6564 or YAL012W or EG10582 or HS04050 | -
_RXN_15123 | 2-iminiobutanoate + H2O + PROTON → 2-Oxobutanoate + Ammonia | cytosol | - | STM4458 | -
_R226_RXN | 7-mercaptoheptanoic acid + L-Threonine + ATP ⇌ PROTON + 7-mercaptoheptanoylthreonine + ADP + Phosphate | cytosol | - | - | -
_R227_RXN | 7-mercaptoheptanoylthreonine + ATP ⇌ PROTON + Coenzyme b + ADP | cytosol | - | - | -
_THREONINE__TRNA_LIGASE_RXN | TRNA(Thr) + L-Threonine + ATP ⇌ L-Threonyl-tRNA(Thr) + Diphosphate + AMP | cytosol | - | EG11001 | -
_RXN_8626 | L-Threonine + ATP ⇌ L-Threonine O-3-phosphate + ADP + PROTON | cytosol | - | G-80557 or G-80556 or G-10070 | -
_4_1_1_81_RXN | L-Threonine O-3-phosphate + PROTON → D-1-Aminopropan-2-ol O-phosphate + CO2 | cytosol | - | G-9854 or G-500 or G-80556 | -
_RXN_6261 | ATP + Adenosyl-cobyric acid + D-1-Aminopropan-2-ol O-phosphate ⇌ ADP + Adenosyl cobinamide phosphate + Phosphate + PROTON | cytosol | - | G-10069 or G-501 or G-11344 | -
_COBINAMIDEKIN_RXN | 5'-deoxy-5'-adenosylcobinamide + ATP ⇌ PROTON + Adenosyl cobinamide phosphate + ADP | cytosol | - | G-502 or G-10056 | -
_COBINPGUANYLYLTRANS_RXN | PROTON + Adenosyl cobinamide phosphate + GTP ⇌ Adenosine-GDP-cobinamide + Diphosphate | cytosol | - | G-502 or G-10056 or G-11343 | -
_COBALAMIN5PSYN_RXN | Adenosine-GDP-cobinamide + N1-(5-Phospho-alpha-D-ribosyl)-5,6-dimethylbenzimidazole ⇌ AdoCbl-5'P + GMP + PROTON | cytosol | - | G-10053 or G-503 or G-11345 or EG12150 | -
_RXN_8770 | AdoCbl-5'P + H2O ⇌ Adenosylcobalamin + Phosphate | cytosol | - | G-10054 or G-11342 or G-11341 or G6349 | -
_RXN_7609 | GMP + H2O → Guanosine + Phosphate | cytosol | - | HS01216 or G3O-30218 or G7742 | -
_GUANYL_KIN_RXN | ATP + GMP ⇌ ADP + GDP | cytosol | - | HS07104 or AT2G41880 or YDR454C or EG10965 | -
_GMP_SYN_GLUT_RXN | (9-D-Ribosylxanthine)-5'-phosphate + H2O + L-Glutamine + ATP ⇌ 2 PROTON + L-Glutamate + GMP + Diphosphate + AMP | cytosol | - | EG10420 or YMR217W | -
_RXN_9999 | UDP-2-acetamido-2,6-dideoxy-beta-L-arabino-hex-4-ulose + L-Glutamate → FUUMLYWEEZBCQR-NAGKVERXSA-M + 2-Oxoglutarate | cytosol | - | HP0366 or G-54971 | -
_GLUTAMATE_SYNTHASE_FERREDOXIN_RXN | 2-Oxoglutarate + L-Glutamine + 2 PROTON + 2 Reduced ferredoxin → 2 L-Glutamate + 2 Oxidized ferredoxin | cytosol | - | SYNPCC7942_0890 or AT5G04140 | -
_GLUTRACE_RXN | L-Glutamate ⇌ D-Glutamate | cytosol | - | G185E-5517 or G-11846 or EG11204 | -
_UDP_NACMURALA_GLU_LIG_RXN | NTMMCWJNQNKACG-KBKUWGQMSA-K + D-Glutamate + ATP ⇌ OJZCATPXPWFLHF-HPUCEMLMSA-N + Phosphate + ADP + PROTON | cytosol | - | G-9476 or G185E-6363 or EG10620 | -
_6_3_2_7_RXN | OJZCATPXPWFLHF-HPUCEMLMSA-N + L-Lysine + ATP ⇌ PROTON + Phosphate + UDP-N-acetylmuramoyl-L-alanyl-gamma-D-glutamyl-L-lysine + ADP | cytosol | - | G-9473 or G-12446 | -
_6_3_2_10_RXN | UDP-N-acetylmuramoyl-L-alanyl-gamma-D-glutamyl-L-lysine + D-Alanyl-D-alanine + ATP ⇌ PROTON + UDP-N-acetylmuramoyl-L-alanyl-D-glutamyl-L-lysyl-D-alanyl-D-alanine + Phosphate + ADP | cytosol | - | G-9475 | -
_UDP_NACMURALGLDAPLIG_RXN | OJZCATPXPWFLHF-HPUCEMLMSA-N + Meso-2,6-Diaminoheptanedioate + ATP ⇌ PROTON + UDP-N-acetylmuramoyl-L-alanyl-D-gamma-glutamyl-meso-2,6-diaminopimelate + Phosphate + ADP | cytosol | - | G185E-6366 or EG10621 | -
_UDP_NACMURALGLDAPAALIG_RXN | UDP-N-acetylmuramoyl-L-alanyl-D-gamma-glutamyl-meso-2,6-diaminopimelate + D-Alanyl-D-alanine + ATP ⇌ PROTON + UDP-N-acetylmuramoyl-L-alanyl-D-glutamyl-meso-2,6-diaminopimeloyl-D-alanyl-D-alanine + Phosphate + ADP | cytosol | - | G185E-6365 or EG10622 | -
_RXN0_2361 | NQBRVZNDBBMBLJ-MQTLHLSBSA-K + (2S,6R)-2-azaniumyl-6-{[(4R)-4-{[(2S)-2-azaniumylpropanoyl]amino}-4-carboxylatobutanoyl]amino}heptanedioate + ATP ⇌ PROTON + UDP-N-acetylmuramoyl-L-alanyl-D-gamma-glutamyl-meso-2,6-diaminopimelate + ADP + Phosphate | cytosol | - | G-55109 or EG12440 | -
_RXN_12234 | CPD-13162 + L-Glutamate → CPD-13163 + 2-Oxoglutarate | cytosol | - | G-12619 | -
_GLUTAMATE_SYNTHASE_NADH_RXN | 2-Oxoglutarate + L-Glutamine + Nicotinamide adenine dinucleotide - reduced + PROTON → 2 L-Glutamate + Nicotinamide adenine dinucleotide | cytosol | - | YDL171C | -
_L_GLN_FRUCT_6_P_AMINOTRANS_RXN | Beta-D-Fructose 6-phosphate + L-Glutamine ⇌ D-Glucosamine 6-phosphate + L-Glutamate | cytosol | - | G-10016 or HS09974 or G-10018 or G-12599 or G-12600 or G-14914 or AT3G24090 or G-58748 or EG10382 | -
_5_4_2_10_RXN | D-Glucosamine 6-phosphate ⇌ D-Glucosamine 1-phosphate | cytosol | - | EG11553 or G-58750 or G-12601 | -
_RXN_12231 | PROTON + D-Glucosamine 1-phosphate + GTP ⇌ CPD-13160 + Diphosphate | cytosol | - | G-12602 | -
_RXN_12232 | CPD-13160 + Acetyl-CoA ⇌ PROTON + CPD-13161 + Coenzyme A | cytosol | - | G-12615 | -
_RXN_12233 | CPD-13161 → CPD-13162 + H2O | cytosol | - | G-12617 | -
_2_3_1_157_RXN | Acetyl-CoA + D-Glucosamine 1-phosphate ⇌ 1-(N-acetyl-alpha-D-glucosamine) phosphate + Coenzyme A + PROTON | cytosol | - | G-58749 or EG11198 | -
_NAG1P_URIDYLTRANS_RXN | UTP + 1-(N-acetyl-alpha-D-glucosamine) phosphate + PROTON ⇌ UDP-N-acetyl-D-glucosamine + Diphosphate | cytosol | - | YDL103C or G-10033 or G-14920 or AT2G35020 or G-58749 or EG11198 | -
_RXN_9998 | UDP-N-acetyl-D-glucosamine → UDP-2-acetamido-2,6-dideoxy-beta-L-arabino-hex-4-ulose + H2O | cytosol | - | HP0840 or G-17655 or G-17668 or G-44216 | -
_RXN_14759 | UDP-2-acetamido-2,6-dideoxy-beta-L-arabino-hex-4-ulose ⇌ UDP-2-acetamido-2,6-dideoxy-beta-L-lyxo-hex-4-ulose | cytosol | - | G-17656 or G-17663 | -
_RXN_14763 | UDP-2-acetamido-2,6-dideoxy-beta-L-lyxo-hex-4-ulose + Nicotinamide adenine dinucleotide - reduced + PROTON ⇌ CPD-15645 + Nicotinamide adenine dinucleotide | cytosol | - | G-17663 | -
_RXN_14764 | CPD-15645 ⇌ CPD-15646 | cytosol | - | G-17662 | -
_RXN_14760 | UDP-2-acetamido-2,6-dideoxy-beta-L-lyxo-hex-4-ulose + Nicotinamide adenine dinucleotide - reduced + PROTON ⇌ INJACODUUNZJCO-GOGQOHCTSA-L + Nicotinamide adenine dinucleotide | cytosol | - | G-17656 | -
_RXN_14761 | INJACODUUNZJCO-GOGQOHCTSA-L ⇌ INJACODUUNZJCO-NAGKVERXSA-L | cytosol | - | G-17657 | -
_UDPNACETYLGLUCOSAMENOLPYRTRANS_RXN | UDP-N-acetyl-D-glucosamine + Phosphoenolpyruvate ⇌ BEGZZYPUNCJHKP-DBYWSUQTSA-K + Phosphate | cytosol | - | G185E-5489 or G-11844 or G-11845 or EG11358 | -
_UDPNACETYLMURAMATEDEHYDROG_RXN | PROTON + Nicotinamide adenine dinucleotide phosphate - reduced + BEGZZYPUNCJHKP-DBYWSUQTSA-K → Nicotinamide adenine dinucleotide phosphate + NQBRVZNDBBMBLJ-MQTLHLSBSA-K | cytosol | - | G-9474 or G185E-4610 or EG11205 | -
_UDP_NACMUR_ALA_LIG_RXN | L-Alanine + NQBRVZNDBBMBLJ-MQTLHLSBSA-K + ATP ⇌ PROTON + NTMMCWJNQNKACG-KBKUWGQMSA-K + Phosphate + ADP | cytosol | - | G185E-6360 or G-11843 or EG10619 | -
_1_1_1_136_RXN | 2 Nicotinamide adenine dinucleotide + UDP-N-acetyl-D-glucosamine + H2O ⇌ 2 Nicotinamide adenine dinucleotide - reduced + 3 PROTON + (2S,3S,4R,5R,6R)-5-acetamido-6-({[({[(2R,3S,4R,5R)-5-(2,4-dioxo-3,4-dihydropyrimidin-1(2H)-yl)-3,4-dihydroxytetrahydrofuran-2-yl]methoxy}phosphinato)oxy]phosphinato}oxy)-3,4-dihydroxytetrahydro-2H-pyran-2-carboxylate | cytosol | - | G-15292 or G-17654 | -
_RXN_13585 | (2S,3S,4R,5R,6R)-5-acetamido-6-({[({[(2R,3S,4R,5R)-5-(2,4-dioxo-3,4-dihydropyrimidin-1(2H)-yl)-3,4-dihydroxytetrahydrofuran-2-yl]methoxy}phosphinato)oxy]phosphinato}oxy)-3,4-dihydroxytetrahydro-2H-pyran-2-carboxylate + Nicotinamide adenine dinucleotide ⇌ FQYJGWJSECSVLP-AZKAKUJRSA-K + Nicotinamide adenine dinucleotide - reduced + PROTON | cytosol | - | G-15293 | -
_RXN_13596 | FQYJGWJSECSVLP-AZKAKUJRSA-K + L-Glutamate → (2S,3S,4R,5R,6R)-5-(acetylamino)-4-ammonio-6-({[({[(2R,3S,4R,5R)-5-(2,4-dioxo-3,4-dihydropyrimidin-1(2H)-yl)-3,4-dihydroxytetrahydrofuran-2-yl]methoxy}phosphinato)oxy]phosphinato}oxy)-3-hydroxytetrahydro-2H-pyran-2-carboxylate + 2-Oxoglutarate | cytosol | - | G-15294 | -
_GLUTAMATESYN_RXN | 2-Oxoglutarate + L-Glutamine + Nicotinamide adenine dinucleotide phosphate - reduced + PROTON → 2 L-Glutamate + Nicotinamide adenine dinucleotide phosphate | cytosol | - | EG10403 or EG10404 or G-9964 or G-9965 or G-9961 or G-9960 or G-9959 | -
_R341_RXN | 2 ATP + Hydrogenobyrinate + 2 L-Glutamine + 2 H2O ⇌ 2 ADP + Hydrogenobyrinate a,c diamide + 2 L-Glutamate + 2 PROTON + 2 Phosphate | cytosol | - | G-487 | -
_R342_RXN | Hydrogenobyrinate a,c diamide + Co2+ + ATP + H2O ⇌ 3 PROTON + Cob(II)yrinate a,c diamide + ADP + Phosphate | cytosol | - | G-491 or G-492 or G-504 | -
_RXN_19344 | Cob(II)yrinate a,c diamide + a ⇌ cob(II)yrinate a,c-diamide-[corrinoid adenosyltranferase] | cytosol | - | G-10061 or G-505 | -
_R343_RXN | 2 cob(II)yrinate a,c-diamide-[corrinoid adenosyltranferase] + Flavin adenine dinucleotide reduced ⇌ 2 cob(I)yrinate a,c-diamide-[corrinoid adenosyltranferase] + Flavin adenine dinucleotide oxidized + 2 PROTON | cytosol | - | G-10072 or G-11349 | -
_R344_RXN | 2 ATP + 2 cob(I)yrinate a,c-diamide-[corrinoid adenosyltranferase] ⇌ 2 Adenosyl cobyrinate a,c diamide + 2 a + 2 Inorganic triphosphate | cytosol | - | G-10061 or G-505 | -
_R345_RXN | 4 ATP + Adenosyl cobyrinate a,c diamide + 4 L-Glutamine + 4 H2O ⇌ 4 ADP + Adenosyl-cobyric acid + 4 L-Glutamate + 4 PROTON + 4 Phosphate | cytosol | - | G-506 or G-10064 | -
_6_3_1_10_RXN | (2R)-(-)-2-hydroxypropylamine + Adenosyl-cobyric acid + ATP → PROTON + ADP + Phosphate + 5'-deoxy-5'-adenosylcobinamide | cytosol | - | - | -
_R346_RXN | 5'-deoxy-5'-adenosylcobinamide + H2O → (2R)-(-)-2-hydroxypropylamine + Adenosyl-cobyric acid | cytosol | - | G-11339 or G-11342 | -
_RXN_15003 | L-Glutamate + LysW-C-Terminal-L-Glutamate + ATP → LysW-L-glutamate + ADP + Phosphate + PROTON | cytosol | - | G-17812 | -
_RXN_15005 | LysW-L-glutamate + ATP → LysW-L-glutamate-5-phosphate + ADP | cytosol | - | G-17813 | -
_RXN_15006 | LysW-L-glutamate-5-phosphate + Nicotinamide adenine dinucleotide phosphate - reduced + PROTON → LysW-L-glutamate 5-semialdehyde + Nicotinamide adenine dinucleotide phosphate + Phosphate | cytosol | - | G-17814 | -
_RXN0_1863 | UDP-4-keto-pyranose + L-Glutamate → Uridine 5''-diphospho-{beta}-4-deoxy-4-amino-L-arabinose + 2-Oxoglutarate | cytosol | - | G-54971 or G7166 | -
_GLUTAMATE_DEHYDROGENASE_NADP__RXN | Nicotinamide adenine dinucleotide - reduced + 2-Oxoglutarate + Ammonia + PROTON → Nicotinamide adenine dinucleotide + H2O + L-Glutamate | cytosol | - | G-205 or HS07548 or HS00018 or G-11934 | -
_GLUTAMINESYN_RXN | Ammonia + L-Glutamate + ATP → PROTON + L-Glutamine + ADP + Phosphate | cytosol | - | AT5G37600 or AT1G66200 or AT3G17820 or AT5G16570 or AT5G35630 or YPR035W or HS06066 or G-10006 or G-10248 or SYNPCC7942_2156 or SYNPCC7942_2296 or SYNPCC7942_0169 or G-14574 or EG10383 | -
_PRPPAMIDOTRANS_RXN | 5-Phospho-alpha-D-ribose 1-diphosphate + L-Glutamine + H2O → 5-Phospho-beta-D-ribosylamine + Diphosphate + L-Glutamate | cytosol | - | YMR300C or HS05157 or EG10794 | -
_GLYRIBONUCSYN_RXN | 5-Phospho-beta-D-ribosylamine + ATP + Glycine ⇌ PROTON + ADP + Phosphate + N1-(5-Phospho-D-ribosyl)glycinamide | cytosol | - | YGL234W or HS08358 or EG10792 | -
_PABASYN_RXN | Chorismate + L-Glutamine ⇌ 4-amino-4-deoxychorismate + L-Glutamate | cytosol | - | G-58846 or G-12101 or AT2G28880 or G-12529 or EG10682 or EG10683 | -
_ADCLY_RXN | 4-amino-4-deoxychorismate → PROTON + 4-Aminobenzoate + Pyruvate | cytosol | - | G-6741 or AT5G57850 or G-27137 or G-27138 or EG11493 | -
_RXN_7743 | Acetyl-CoA + Pyruvate + H2O → PROTON + (2R)-2-Hydroxy-2-methylbutanedioate + Coenzyme A | cytosol | - | G-9230 or G-9235 | -
_R_2_METHYLMALATE_DEHYDRATASE_RXN | (2R)-2-Hydroxy-2-methylbutanedioate ⇌ Citraconate + H2O | cytosol | - | G-9233 or G-9232 or G-10404 or G-10403 | -
_RXN_7744 | Citraconate + H2O ⇌ D-erythro-3-Methylmalate | cytosol | - | G-9233 or G-9232 or G-10404 or G-10403 | -
_RXN_7745 | D-erythro-3-Methylmalate + Nicotinamide adenine dinucleotide → 2-Oxobutanoate + CO2 + Nicotinamide adenine dinucleotide - reduced | cytosol | - | G-9234 or G-10405 | -
_ACETOLACTSYN_RXN | PROTON + 2 Pyruvate → (S)-2-Acetolactate + CO2 | cytosol | - | G-6663 or G-9238 or G-9236 or G-11666 or G-34518 or G-34519 or EG10501 or G8221 or EG10502 or EG10494 or EG10499 or EG10500 | -
_ACETOLACTREDUCTOISOM_RXN | (S)-2-Acetolactate + Nicotinamide adenine dinucleotide phosphate - reduced + PROTON → (R)-2,3-Dihydroxy-3-methylbutanoate + Nicotinamide adenine dinucleotide phosphate | cytosol | - | G-34522 or EG10495 | -
_DIHYDROXYISOVALDEHYDRAT_RXN | (R)-2,3-Dihydroxy-3-methylbutanoate → 3-Methyl-2-oxobutanoate + H2O | cytosol | - | G-9240 or G-34523 or EG10496 | -
_2_ISOPROPYLMALATESYN_RXN | 3-Methyl-2-oxobutanoate + Acetyl-CoA + H2O ⇌ PROTON + 3-Carboxy-3-hydroxy-4-methylpentanoate + Coenzyme A | cytosol | - | EG11226 | -
_3_ISOPROPYLMALISOM_RXN | 3-Carboxy-3-hydroxy-4-methylpentanoate ⇌ 2-Isopropylmaleate + H2O | cytosol | - | G-9233 or G-9232 or G-10404 or G-10403 or G-14983 | -
_RXN_8991 | 2-Isopropylmaleate + H2O ⇌ 3-Carboxy-2-hydroxy-4-methylpentanoate | cytosol | - | G-9233 or G-9232 or G-10404 or G-10403 | -
_3_ISOPROPYLMALDEHYDROG_RXN | 3-Carboxy-2-hydroxy-4-methylpentanoate + Nicotinamide adenine dinucleotide ⇌ 3-Carboxy-4-methyl-2-oxopentanoate + Nicotinamide adenine dinucleotide - reduced + PROTON | cytosol | - | YCL018W or AT5G14200 or G-9234 or G-10405 or G-16018 or G6986 or EG11577 | -
_RXN_7800 | PROTON + 3-Carboxy-4-methyl-2-oxopentanoate → 4-Methyl-2-oxopentanoate + CO2 | cytosol | - | YCL018W or AT5G14200 or G-9234 or G-10405 or G-16018 or G6986 or EG11577 | -
_ACETOLACTATE_DECARBOXYLASE_RXN | PROTON + (S)-2-Acetolactate → R Acetoin + CO2 | cytosol | - | G-6681 or G-6682 or G-15409 | -
_4_1_2_18_RXN | 2-Dehydro-3-deoxy-L-arabinonate ⇌ Glycolaldehyde + Pyruvate | cytosol | - | G-3761 | -
_ACNEULY_RXN | N-Acetylneuraminate ⇌ 2-acetamido-2-deoxy-beta-D-mannopyranose + Pyruvate | cytosol | - | G-9980 or G-43729 or G-43738 or EG10637 | -
_NANK_RXN | 2-acetamido-2-deoxy-beta-D-mannopyranose + ATP ⇌ PROTON + N-Acetyl-D-mannosamine 6-phosphate + ADP | cytosol | - | G-9984 or G-11076 or G7676 | -
_NANE_RXN | N-Acetyl-D-mannosamine 6-phosphate ⇌ N-Acetyl-D-glucosamine 6-phosphate | cytosol | - | G-43727 | -
_NAG6PDEACET_RXN | N-Acetyl-D-glucosamine 6-phosphate + H2O → D-Glucosamine 6-phosphate + Acetate | cytosol | - | G-9982 or G-14699 or EG10632 | -
_ALANINE_AMINOTRANSFERASE_RXN | L-Glutamate + Pyruvate ⇌ 2-Oxoglutarate + L-Alanine | cytosol | - | G-9184 or AT1G70580 or AT1G23310 or G-15380 or HS09332 or HS09610 or G7242 or G7184 or G0-9281 | -
_RXN_8953 | GDP-4-dehydro-6-deoxy-D-mannose + L-Glutamate ⇌ GDP-4-amino-4,6-dideoxy-alpha-D-mannose(1-) + 2-Oxoglutarate | cytosol | - | G-10346 | -
_PUTTRANSAM_RXN | Putrescine + 2-Oxoglutarate → 4-Aminobutanal + L-Glutamate | cytosol | - | G7596 | -
_AMINOBUTDEHYDROG_RXN | 4-Aminobutanal + Nicotinamide adenine dinucleotide + H2O → 4-Aminobutanoate + Nicotinamide adenine dinucleotide - reduced + 2 PROTON | cytosol | - | G-5 or AT3G48170 or HS06992 or EG10036 or G6755 | -
_DIHYDROFOLATESYNTH_RXN | L-Glutamate + 4-{[(2-amino-4-oxo-3,4,7,8-tetrahydropteridin-6-yl)methyl]amino}benzoate + ATP ⇌ PROTON + 7,8-Dihydrofolate + Phosphate + ADP | cytosol | - | AT5G41480 or HS06237 or EG10327 | -
_CTPSYN_RXN | ATP + UTP + L-Glutamine + H2O ⇌ 2 PROTON + ADP + Phosphate + CTP + L-Glutamate | cytosol | - | EG10810 or BSU37150 or HS00585 or HS10382 | -
_CPM_KDOSYNTH_RXN | 3-Deoxy-D-manno-2-octulosonate + CTP ⇌ CMP-3-deoxy-alpha-D-manno-octulosonic acid + Diphosphate | cytosol | - | G-9254 or EG10519 | -
_KDOTRANS2_RXN | CMP-3-deoxy-alpha-D-manno-octulosonic acid + KDO-lipid IV(A) ⇌ KDO(2)-lipid IV(A) + CMP + PROTON | cytosol | - | G-11884 or G-11886 or EG10520 | -
_LAUROYLACYLTRAN_RXN | Dodecanoyl-ACP (n-C12:0ACP) + KDO(2)-lipid IV(A) ⇌ KDO(2)-lipid IV(A) with laurate + Acyl carrier protein | cytosol | - | EG10464 | -
_RXN_11474 | Malonyl-[acp] methyl ester + Malonyl-[acyl-carrier protein] + PROTON ⇌ 3-Ketoglutaryl-[acp] methyl ester + CO2 + Acyl carrier protein | cytosol | - | - | -
_RXN_11476 | 3-Ketoglutaryl-[acp] methyl ester + Nicotinamide adenine dinucleotide phosphate - reduced + PROTON ⇌ 3-Hydroxyglutaryl-[acyl-carrier protein] methyl ester + Nicotinamide adenine dinucleotide phosphate | cytosol | - | EG11318 | -
_RXN_11477 | 3-Hydroxyglutaryl-[acyl-carrier protein] methyl ester ⇌ Enoylglutaryl-[acyl-carrier protein] methyl ester + H2O | cytosol | - | EG11284 | -
_RXN_11478 | Enoylglutaryl-[acyl-carrier protein] methyl ester + Nicotinamide adenine dinucleotide - reduced + PROTON ⇌ Glutaryl-[acyl-carrier protein] methyl ester + Nicotinamide adenine dinucleotide | cytosol | - | EG11528 | -
_RXN_11479 | Glutaryl-[acyl-carrier protein] methyl ester + Malonyl-[acyl-carrier protein] + PROTON ⇌ 3-Ketopimeloyl-[acp] methyl ester + CO2 + Acyl carrier protein | cytosol | - | EG10274 | -
_RXN_11480 | 3-Ketopimeloyl-[acp] methyl ester + Nicotinamide adenine dinucleotide phosphate - reduced + PROTON ⇌ 3-Hydroxypimeloyl-[acyl-carrier protein] methyl ester + Nicotinamide adenine dinucleotide phosphate | cytosol | - | EG11318 | -
_RXN_11481 | 3-Hydroxypimeloyl-[acyl-carrier protein] methyl ester ⇌ Enoylpimeloyl-[acyl-carrier protein] methyl ester + H2O | cytosol | - | EG11284 | -
_RXN_11482 | Enoylpimeloyl-[acyl-carrier protein] methyl ester + Nicotinamide adenine dinucleotide - reduced + PROTON ⇌ Pimeloyl-[acyl-carrier protein] methyl ester + Nicotinamide adenine dinucleotide | cytosol | - | EG11528 | -
_RXN_11483 | Pimeloyl-[acyl-carrier protein] methyl ester + H2O ⇌ Pimeloyl-[acyl-carrier protein] + Methanol + PROTON | cytosol | - | G-58840 or G-15494 or G-15495 or G-17965 or HP0287 or EG10122 | -
_METHYLGALLATE_RXN | 3,4-dihydroxy-5-methoxybenzoate + O2 ⇌ PROTON + 2-Pyrone-4,6-dicarboxylate + Methanol | cytosol | - | G-2262 or G-2261 or G-11550 or G-11551 or G-11552 | -
_RXN_2462 | 2-Pyrone-4,6-dicarboxylate + H2O → (1E)-4-oxobut-1-ene-1,2,4-tricarboxylic acid + PROTON | cytosol | - | G-11547 or G-2543 or G-2546 | -
_RXN_9983 | (1E)-4-oxobut-1-ene-1,2,4-tricarboxylic acid ⇌ (1E,3E)-4-hydroxybuta-1,3-diene-1,2,4-tricarboxylic acid | cytosol | - | G1G01-2697 | -
_RXN_2463 | (1E,3E)-4-hydroxybuta-1,3-diene-1,2,4-tricarboxylic acid + H2O ⇌ 2-Hydroxy-4-oxobutane-1,2,4-tricarboxylate | cytosol | - | G-11553 or G-2547 or G-2283 or G1G01-2699 | -
_RXN_2464 | 2-Hydroxy-4-oxobutane-1,2,4-tricarboxylate → Pyruvate + Oxaloacetate | cytosol | - | G-2548 or G-2549 or G-12460 or G-2284 or G1G01-2698 | -
_VALINE_PYRUVATE_AMINOTRANSFER_RXN | Pyruvate + L-Valine → L-Alanine + 3-Methyl-2-oxobutanoate | cytosol | - | EG10107 | -
_RXN0_308 | L-Cysteine + Cysteine-Desulfurase-L-cysteine ⇌ L-Alanine + L-Cysteine-Desulfurase-persulfide | cytosol | - | HS01304 or BSU29590 or G-55020 or G7325 | -
_ALANINE__TRNA_LIGASE_RXN | TRNA(Ala) + L-Alanine + ATP ⇌ L-Alanyl-tRNA(Ala) + Diphosphate + AMP | cytosol | - | EG10034 | -
_7KAPSYN_RXN | PROTON + Pimeloyl-CoA + L-Alanine ⇌ CO2 + Coenzyme A + 8-Amino-7-oxononanoate | cytosol | - | G-318 or AT5G04620 or G-10706 or EG10121 | -
_RXN_14930 | L-Lysine + 8-Amino-7-oxononanoate ⇌ L 2 Aminoadipate 6 semialdehyde + (7R,8S)-7,8-diaminononanoic acid | cytosol | - | BSU30230 | -
_BM_Amino_Acids | 0.000475423 L-Alanine + 0.000225199 L-Arginine + 0.000236767 L-Asparagine + 0.000279267 1-deoxy-1-(N6-lysino)-D-fructose + 4.5895e-05 L-Cysteine + 0.000416293 L-Glutamate + 0.000178292 L-Glutamine + 9.11846e-05 L-Histidine + 0.000469657 Glycine + 0.00024788 L-Isoleucine + 0.000364381 L-Leucine + 0.000263043 L-Lysine + 0.000183731 L-Phenylalanine + 0.000206267 L-Proline + 0.000221448 L-Serine + 0.000253423 L-Threonine + 7.34606e-05 L-Tryptophan + 0.000130224 L-Tyrosine + 0.000350543 L-Valine → Amino_Acids | cytosol | - | - | -
_RXN_14382 | L-Cysteine-Desulfurase-persulfide + Sulfur-Carrier-Proteins-ThiI → Cysteine-Desulfurase-L-cysteine + Sulfurylated-ThiI | cytosol | - | G7325 | -
_RXN_9788 | Adenylated-ThiS-Proteins + 2 Reduced ferredoxin + Sulfurylated-ThiI → AMP + 2 Oxidized ferredoxin + Sulfur-Carrier-Proteins-ThiI + Thiocarboxyadenylated-ThiS-Proteins | cytosol | - | G6238 or EG11587 | -
_THIAZOLSYN2_RXN | Dehydroglycine + 1-deoxy-D-xylulose 5-phosphate + Thiocarboxyadenylated-ThiS-Proteins ⇌ (2R,5Z)-4-methyl-5-[2-(phosphonatooxy)ethylidene]-2,5-dihydro-1,3-thiazole-2-carboxylate + Thi-S + 2 H2O | cytosol | - | BSU11690 or EG11589 | -
_RXN_12609 | (2R,5Z)-4-methyl-5-[2-(phosphonatooxy)ethylidene]-2,5-dihydro-1,3-thiazole-2-carboxylate ⇌ 2-(2-carboxy-4-methylthiazol-5-yl)ethyl phosphate | cytosol | - | BSU11660 | -
_RXN_9789 | Thi-S + ATP + PROTON ⇌ Adenylated-ThiS-Proteins + Diphosphate | cytosol | - | BSU11700 or EG11587 | -
_BM_Intracellular_Metabolites | 1e-06 D-Ribose 5-phosphate + 1e-06 1,6-di-O-phosphono-beta-D-fructofuranose + 3e-06 Beta-D-Fructose 6-phosphate + 3e-06 Glyceraldehyde 3-phosphate + 1.5e-07 6-Phospho-D-gluconate + 3e-09 2-Dehydro-3-deoxy-D-gluconate 6-phosphate + 6e-06 3-Phospho-D-glycerate + 5e-06 Phosphoenolpyruvate + 1.5e-05 Pyruvate + 1e-07 Acetyl-CoA + 2e-06 Succinate + 4e-06 L-Malate + 1e-06 Fumarate + 1e-06 Citrate + 1e-06 (R)-Glycerate + 2.9e-05 Diphosphate → Intracellular_Metabolites | cytosol | - | - | -
_1_2_1_45_RXN | 2-hydroxy-2H-pyran-4,6-dicarboxylate + Nicotinamide adenine dinucleotide phosphate ⇌ 2-Pyrone-4,6-dicarboxylate + Nicotinamide adenine dinucleotide phosphate - reduced + PROTON | cytosol | - | G-6461 or G-2545 | -
_METHANOL_DEHYDROGENASE_RXN | Methanol + Nicotinamide adenine dinucleotide → PROTON + Formaldehyde + Nicotinamide adenine dinucleotide - reduced | cytosol | - | G-12006 or G18NG-12424 or G3O-32155 | -
_RXN_2961 | Formaldehyde + Reduced glutathione ⇌ Hydroxymethylglutathione | cytosol | - | G-3142 | -
_RXN_2962 | Hydroxymethylglutathione + Nicotinamide adenine dinucleotide → S-Formylglutathione + Nicotinamide adenine dinucleotide - reduced + PROTON | cytosol | - | G-3141 or G-3121 or YDL168W or HS10601 or EG50010 | -
_S_FORMYLGLUTATHIONE_HYDROLASE_RXN | S-Formylglutathione + H2O → PROTON + Formate + Reduced glutathione | cytosol | - | G-3143 or EG12026 or G6208 | -
_GLYOXI_RXN | Methylglyoxal + Reduced glutathione → (R)-S-Lactoylglutathione | cytosol | - | YML004C or G-9881 or G6891 | -
_GLYOXII_RXN | (R)-S-Lactoylglutathione + H2O → PROTON + Reduced glutathione + D-Lactate | cytosol | - | YDR272W or EG12026 or G6475 or G6099 | -
_GLUTATHIONE_SYN_RXN | Glycine + Gamma-L-Glutamyl-L-cysteine + ATP ⇌ Reduced glutathione + ADP + Phosphate + PROTON | cytosol | - | HS02174 or G-7662 or AT5G27380 or G-63035 or EG10419 | -
_R10_RXN | D-Ribulose 5-phosphate + Formaldehyde → CPD-26 | cytosol | - | G-3184 or G-3185 or G-3201 or G-44608 | -
_R12_RXN | CPD-26 ⇌ Beta-D-Fructose 6-phosphate | cytosol | - | G-3202 or G-3203 or G-44608 | -
_2TRANSKETO_RXN | Beta-D-Fructose 6-phosphate + Glyceraldehyde 3-phosphate ⇌ D-Erythrose 4-phosphate + D-Xylulose 5-phosphate | cytosol | - | G-404 or G-165 or EG12100 or EG11427 | -
_TRANSALDOL_RXN | Sedoheptulose 7-phosphate + Glyceraldehyde 3-phosphate ⇌ Beta-D-Fructose 6-phosphate + D-Erythrose 4-phosphate | cytosol | - | EG11556 | -
_ERYTH4PDEHYDROG_RXN | D-Erythrose 4-phosphate + Nicotinamide adenine dinucleotide + H2O → 4-Phospho-D-erythronate + Nicotinamide adenine dinucleotide - reduced + 2 PROTON | cytosol | - | EG10368 | -
_ERYTHRON4PDEHYDROG_RXN | 4-Phospho-D-erythronate + Nicotinamide adenine dinucleotide ⇌ PROTON + 2-Oxo-3-hydroxy-4-phosphobutanoate + Nicotinamide adenine dinucleotide - reduced | cytosol | - | G0-9461 | -
_DAHPSYN_RXN | Phosphoenolpyruvate + D-Erythrose 4-phosphate + H2O → 2-Dehydro-3-deoxy-D-arabino-heptonate 7-phosphate + Phosphate | cytosol | - | G-279 or EG10078 or EG10080 or EG10079 | -
_3_DEHYDROQUINATE_SYNTHASE_RXN | 2-Dehydro-3-deoxy-D-arabino-heptonate 7-phosphate → 3-Dehydroquinate + Phosphate | cytosol | - | EG10074 or YDR127W or G-280 | -
_3_DEHYDROQUINATE_DEHYDRATASE_RXN | 3-Dehydroquinate ⇌ H2O + 3-Dehydroshikimate | cytosol | - | G-281 or G-32 or G-11731 or G-11160 or YDR127W or G-11730 or G-11738 or AT3G06350 or EG10076 | -
_SHIKIMATE_5_DEHYDROGENASE_RXN | PROTON + 3-Dehydroshikimate + Nicotinamide adenine dinucleotide phosphate - reduced → Shikimate + Nicotinamide adenine dinucleotide phosphate | cytosol | - | G-282 or YDR127W or AT3G06350 or G-34510 or EG10077 | -
_SHIKIMATE_KINASE_RXN | Shikimate + ATP → PROTON + Shikimate 5-phosphate + ADP | cytosol | - | G-283 or YDR127W or AT2G21940 or AT4G39540 or G-34509 or EG10081 or EG10082 | -
_2_5_1_19_RXN | Shikimate 5-phosphate + Phosphoenolpyruvate ⇌ 5-O-(1-Carboxyvinyl)-3-phosphoshikimate + Phosphate | cytosol | - | G-284 or YDR127W or EG10073 | -
_CHORISMATE_SYNTHASE_RXN | 5-O-(1-Carboxyvinyl)-3-phosphoshikimate → Phosphate + Chorismate | cytosol | - | G-285 or EG10075 | -
_ISOCHORSYN_RXN | Chorismate ⇌ Isochorismate | cytosol | - | AT1G74710 or G-1662 or G-10531 or G-10532 or VC0773 or G-11711 or G-11718 or EG12362 or EG10261 | -
_ISOCHORMAT_RXN | H2O + Isochorismate → Pyruvate + 2,3-Dihydro-2,3-dihydroxybenzoate | cytosol | - | G-10614 or VC0771 or EG10260 | -
_DHBDEHYD_RXN | 2,3-Dihydro-2,3-dihydroxybenzoate + Nicotinamide adenine dinucleotide → 2,3-Dihydroxybenzoate + Nicotinamide adenine dinucleotide - reduced + PROTON | cytosol | - | G-10616 or VC0774 or EG10259 | -
_RXN_12345 | Chorismate → 3-[(1-carboxylatovinyl)oxy]benzoate + H2O | cytosol | - | G-12801 or G-17743 or G-11332 | -
_ANTHRANSYN_RXN | Chorismate + L-Glutamine → PROTON + Anthranilate + L-Glutamate + Pyruvate | cytosol | - | G-239 or G-238 or G-2664 or G-2663 or G-10719 or G-12314 or G-12315 or G-12316 or G-12317 or EG11027 or EG11028 | -
_PRTRANS_RXN | Anthranilate + 5-Phospho-alpha-D-ribose 1-diphosphate → N-(5-Phospho-D-ribosyl)anthranilate + Diphosphate | cytosol | - | G-239 or EG11027 | -
_PRAISOM_RXN | N-(5-Phospho-D-ribosyl)anthranilate ⇌ 1-(2-Carboxyphenylamino)-1-deoxy-D-ribulose 5-phosphate | cytosol | - | G-231 or G-34499 or EG11026 | -